noduleModel (diCenzo-Lab/011_2023_Soybean_FBA): bja00400
Organism: an organism or community that the file does not name
23 reactions and 32 genes.
The model file names no subsystems; reactions are grouped by the subsystem or pathway that their identifiers have in BiGG, VMH, KEGG or MetaCyc, so a group may be only a fragment of its pathway.

1. Bacteroid_SHK3Dr
   Bacteroid_nadp + Bacteroid_skm <=> Bacteroid_3dhsk + Bacteroid_h + Bacteroid_nadph  (cytosol)
   Genes: Bacteroid_bll1059 or Bacteroid_bll3660 or Bacteroid_bll6391 or Bacteroid_bll6392 or Bacteroid_bll7412 or Bacteroid_blr2257 or Bacteroid_blr3543 or Bacteroid_blr3858

2. Bacteroid_AROH
   Bacteroid_Largn + Bacteroid_h => Bacteroid_co2 + Bacteroid_h2o + Bacteroid_phe__L  (cytosol)
   Genes: Bacteroid_bll1421

3. Bacteroid_DDPA
   Bacteroid_e4p + Bacteroid_h2o + Bacteroid_pep => Bacteroid_2dda7p + Bacteroid_pi  (cytosol)
   Genes: Bacteroid_bll4389 or Bacteroid_blr3778

4. Bacteroid_DHQS
   Bacteroid_2dda7p => Bacteroid_3dhq + Bacteroid_pi  (cytosol)
   Genes: Bacteroid_bll0187

5. Bacteroid_DHQD
   Bacteroid_3dhq => Bacteroid_3dhsk + Bacteroid_h2o  (cytosol)
   Genes: Bacteroid_bll4292 or Bacteroid_bll6386 or Bacteroid_blr1201

6. Bacteroid_TRPS1
   Bacteroid_3ig3p + Bacteroid_h + Bacteroid_ser__L <=> Bacteroid_g3p + Bacteroid_h2o + Bacteroid_trp__L  (cytosol)
   Genes: Bacteroid_blr0745 and Bacteroid_blr0746

7. Bacteroid_TRPS3
   Bacteroid_3ig3p + Bacteroid_h <=> Bacteroid_g3p + Bacteroid_indole  (cytosol)
   Genes: Bacteroid_blr0746

8. Bacteroid_TRPS2
   Bacteroid_indole + Bacteroid_ser__L => Bacteroid_h2o + Bacteroid_trp__L  (cytosol)
   Genes: Bacteroid_blr0745

9. Bacteroid_PSCVT
   Bacteroid_pep + Bacteroid_skm5p <=> Bacteroid_3psme + Bacteroid_pi  (cytosol)
   Genes: Bacteroid_blr0738

10. Bacteroid_CHORS
   Bacteroid_3psme => Bacteroid_chor + Bacteroid_pi  (cytosol)
   Genes: Bacteroid_blr2631

11. Bacteroid_ANS1
   Bacteroid_chor + Bacteroid_gln__L => Bacteroid_anth + Bacteroid_glu__L + Bacteroid_h + Bacteroid_pyr  (cytosol)
   Genes: Bacteroid_blr2489

12. Bacteroid_ANPRT
   Bacteroid_anth + Bacteroid_prpp <=> Bacteroid_ppi + Bacteroid_pran  (cytosol)
   Genes: Bacteroid_bll2049 or Bacteroid_blr4809

13. Bacteroid_PRAI
   Bacteroid_pran => Bacteroid_2cpr5p  (cytosol)
   Genes: Bacteroid_bll8013 or Bacteroid_blr0744

14. Bacteroid_IGPS
   Bacteroid_2cpr5p + Bacteroid_h => Bacteroid_3ig3p + Bacteroid_co2 + Bacteroid_h2o  (cytosol)
   Genes: Bacteroid_blr4810

15. Bacteroid_PHETA1
   Bacteroid_akg + Bacteroid_phe__L <=> Bacteroid_glu__L + Bacteroid_phpyr  (cytosol)
   Genes: (Bacteroid_bll7416 and Bacteroid_blr3619 and Bacteroid_blr3627) or (Bacteroid_bll1397 and Bacteroid_blr6225)

16. Bacteroid_TYRTA
   Bacteroid_akg + Bacteroid_tyr__L <=> Bacteroid_2h34hppr + Bacteroid_glu__L  (cytosol)
   Genes: (Bacteroid_bll7416 and Bacteroid_blr3619 and Bacteroid_blr3627) or (Bacteroid_bll1397 and Bacteroid_blr6225)

17. Bacteroid_PPNDH
   Bacteroid_h + Bacteroid_pphn => Bacteroid_co2 + Bacteroid_h2o + Bacteroid_phpyr  (cytosol)
   Genes: Bacteroid_bll1421

18. Bacteroid_ANS2
   Bacteroid_chor + Bacteroid_nh3 => Bacteroid_anth + Bacteroid_h2o + Bacteroid_h + Bacteroid_pyr  (cytosol)
   Genes: Bacteroid_blr2489

19. Bacteroid_CHORM
   Bacteroid_chor <=> Bacteroid_pphn  (cytosol)

20. Bacteroid_A2OAT
   Bacteroid_asp__L + Bacteroid_pphn => Bacteroid_Largn + Bacteroid_oaa  (cytosol)

21. Bacteroid_LARGNOR
   Bacteroid_Largn + Bacteroid_nad => Bacteroid_co2 + Bacteroid_nadh + Bacteroid_tyr__L  (cytosol)
   Genes: Bacteroid_bll1396

22. Bacteroid_PPND
   Bacteroid_nad + Bacteroid_pphn => Bacteroid_2h34hppr + Bacteroid_co2 + Bacteroid_nadh  (cytosol)
   Genes: Bacteroid_bll1396

23. Bacteroid_SHKK
   Bacteroid_atp + Bacteroid_skm => Bacteroid_adp + Bacteroid_h + Bacteroid_skm5p  (cytosol)
   Genes: Bacteroid_bll0188